One subsystem of AGORA2 Helicobacter pylori Rif1, a genome-scale metabolic model of Helicobacter pylori Rif1, version 2.01: 26 reactions and 35 genes.
Reactions are grouped by the subsystem they have in other AGORA2 strains.

reaction | equation | compartment | EC | gene rule | PMID
1-Pyrroline-4-hydroxy-2-carboxylate aminohydrolase (decyclizing) | 1-Pyrroline-4-hydroxy-2-carboxylate + H2O + H+ <=> 2,5-Dioxopentanoate + Ammonium | cytoplasm | 3.5.4.22 | C695_RS07755 | -
5-deoxyadenosine nuclosidase | 5-Deoxyadenosine + H2O => 5-deoxyribose + Adenine | cytoplasm | - | - | -
N-acetylornithine carbamoyltransferase | N(2)-acetyl-L-ornithine + Carbamoyl phosphate => N-Acetyl-L-citrulline + phosphate | cytoplasm | 2.1.3.9 | C695_RS05590 or WP_001239827.1 | -
Adenosylmethionine Decarboxylase | S-Adenosyl-L-methionine + H+ => S-Adenosylmethioninamine + CO2 | cytoplasm | 4.1.1.50 | - | -
amidase | 4-Guanidinobutanamide + H2O => 4-Guanidinobutanoate + Ammonium | cytoplasm | 3.5.1.4 | C695_RS01580 or C695_RS01505 | -
L-Arginine:glycine amidinotransferase | 4-Aminobutanoate + L-arginine <=> 4-Guanidinobutanoate + Ornithine | cytoplasm | - | C695_RS07705 or WP_001155041.1 | -
ornithine transaminase | 2-Oxoglutarate + Ornithine => L-Glutamate 5-semialdehyde + L-glutamate | cytoplasm | 2.6.1.13 | - | -
amidase | H2O + 2-Phenylacetamide => Ammonium + phenylacetate | cytoplasm | 3.5.1.4 | C695_RS01580 or C695_RS01505 | -
amidase | Acetamide + H2O => Acetate + Ammonium | cytoplasm | 3.5.1.4 | C695_RS01505 or C695_RS01580 | -
amidase | Acrylamide + H2O => acrylate + Ammonium | cytoplasm | 3.5.1.4 | C695_RS01505 or C695_RS01580 | -
arginine decarboxylase | L-arginine + H+ => agmatinium(2+) + CO2 | cytoplasm | 4.1.1.19 | C695_RS02180 or WP_001158562.1 | -
Agmantine deiminase | agmatinium(2+) + H2O => N-Carbamoylputrescine + Ammonium | cytoplasm | 3.5.3.12 | C695_RS00260 or WP_000827275.1 | -
Creatinine iminohydrolase | creatinine + H2O + H+ <=> N-Methylhydantoin + Ammonium | cytoplasm | - | C695_RS04080 or WP_000825074.1 or C695_RS04090 | -
L-Erythro-4-Hydroxyglutamate:2-Oxoglutarate Aminotransferase | 2-Oxoglutarate + erythro-4-hydroxy-L-glutamate(1-) => 4-hydroxy-2-oxoglutarate(2-) + L-glutamate | cytoplasm | 2.6.1.1 | C695_RS03450 or WP_000967300.1 | -
2-dehydro-3-deoxy-phosphogluconate aldolase | 4-hydroxy-2-oxoglutarate(2-) <=> glyoxylate + Pyruvate | cytoplasm | 4.1.2.14 | (C695_RS05645 and C695_RS05645) or C695_RS05645 | -
gamma-glutamyl-gamma aminobutyric acid dehydrogenase | gamma-glutamyl-gamma-butyraldehyde + H2O + NADP+ <=> gamma-glutamyl-gamma aminobutyric acid + 2 H+ + NADPH | cytoplasm | 1.2.1.- | WP_000860874.1 or C695_RS06110 | -
Gamma-glutamyl-gamma aminobutyric acid dehydrogenase, NAD | gamma-glutamyl-gamma-butyraldehyde + H2O + NAD+ <=> gamma-glutamyl-gamma aminobutyric acid + 2 H+ + NADH | cytoplasm | 1.2.1.- | C695_RS06110 or WP_000860874.1 | -
Glutathionylspermidine synthetase | ATP + Reduced glutathione + Spermidine => ADP + Glutathionylspermidine + H+ + phosphate | cytoplasm | 6.3.1.8 | WP_001197179.1 | -
methylthioadenosine nucleosidase | 5-Methylthioadenosine + H2O => 5-Methylthio-D-ribose + Adenine | cytoplasm | 3.2.2.16 | - | -
L-ProlineNADP+ 5-oxidoreductase | NADP+ + L-proline <=> 1-Pyrroline-5-carboxylate + 2 H+ + NADPH | cytoplasm | 1.5.1.2 | WP_000404448.1 or C695_RS05955 | -
L-ProlineNAD+ 5-Oxidoreductase | NAD+ + L-proline => 1-Pyrroline-5-carboxylate + 2 H+ + NADH | cytoplasm | 1.5.1.2, 1.5.99.8 | WP_000404448.1 or C695_RS05955 | -
Proline Dehydrogenase | FAD + L-proline => 1-Pyrroline-5-carboxylate + FADH2 + H+ | cytoplasm | 1.5.-.-, 1.5.99.8 | C695_RS00295 | -
Proline dehydrogenase (trans-4-Hydroxy-L-proline) | trans-4-hydroxy-L-proline + FAD <=> L-1-Pyrroline-3-hydroxy-5-carboxylate + FADH2 + H+ | cytoplasm | 1.5.99.8 | C695_RS00295 | -
Spermidine:putrescine 4-aminobutyltransferase | Putrescine + Spermidine <=> trimethylenediaminium + Homospermidine | cytoplasm | - | WP_001242837.1 | -
Putrescine:putrescine 4-aminobutyltransferase (ammonia-forming) | 2 Putrescine <=> Homospermidine + Ammonium | cytoplasm | - | WP_001242837.1 | -
urease | H2O + 2 H+ + Urea => CO2 + 2 Ammonium | cytoplasm | 3.5.1.5 | (C695_RS00385 and C695_RS00385 and C695_RS00380) or ((WP_000583097.1 or C695_RS00370) and (C695_RS00365 or WP_000357404.1) and C695_RS00355 and (C695_RS00360 or WP_000238762.1)) or WP_000562739.1 or C695_RS03850 | -

Genes: C695_RS07755, C695_RS05590, WP_001239827.1, C695_RS00260, WP_000827275.1, C695_RS01580, C695_RS01505, C695_RS07705, WP_001155041.1, C695_RS02180, WP_001158562.1, C695_RS04080, WP_000825074.1, C695_RS04090, C695_RS05645, C695_RS03450, WP_000967300.1, WP_000860874.1, C695_RS06110, WP_001197179.1, WP_000404448.1, C695_RS05955, C695_RS00295, WP_001242837.1, C695_RS00385, C695_RS00380, WP_000583097.1, C695_RS00370, C695_RS00365, WP_000357404.1, C695_RS00355, C695_RS00360, WP_000238762.1, WP_000562739.1, C695_RS03850

Subsystem: Arginine and proline metabolism